Pathway: Biosynthesis of various antibiotics - Burkholderia thailandensis USAMRU Malaysia #20
KEGG pathway bthm00998
Organism: Burkholderia thailandensis USAMRU Malaysia #20 (Prokaryotes > Bacteria > Betaproteobacteria > Burkholderia)
Projected from a reference pathway through KEGG orthologs, so not all of it need apply to this organism.
Only part of this genome's gene assignments is listed here.
Class: Metabolism > Biosynthesis of other secondary metabolites

[Reactions]
* Anthraniloyl-CoA => 2-Methylquinolin-4-ol. Anthraniloyl-CoA + 2 Malonyl-CoA <=> 2-Methylquinolin-4-ol + 3 CO2 + 3 CoA (R12049, EC 2.3.1.-). Catalysed by acyl carrier protein: acpP (BTRA_1637), BTRA_3627.
* Phosphoenolpyruvate <=> 3-Phosphonopyruvate (R00661, EC 5.4.2.9). Catalysed by phosphoenolpyruvate phosphomutase: aepX (BTRA_4580).
* 3-Phosphonopyruvate => Phosphonoacetaldehyde. 3-Phosphonopyruvate <=> Phosphonoacetaldehyde + CO2 (R04053, EC 4.1.1.82). Catalysed by phosphonopyruvate decarboxylase: aepY (BTRA_4581).
